SRR22360818_bin.16 (ParkinsonLab/Chicken_microbiome): gondoate biosynthesis (anaerobic)
Organism: an organism or community that the file does not name
32 reactions and 3 genes.

1. Butyryl-[acyl-carrier protein]:malonyl-CoA C-acyltransferase(decarboxylating, oxoacyl- and enoyl-reducing), EC 1.3.1.9
   H+ + NADH + But-2-enoyl-[acyl-carrier protein] → NAD + Butyryl-ACP  (cytosol)
   Genes: k141_65640_4193_3303

2. butyryl-[acyl-carrier protein]:malonyl-[acyl-carrier-protein] C-acyltransferase (decarboxylating), EC 2.3.1.179, 2.3.1.41
   H+ + Butyryl-ACP + Malonyl-acyl-carrierprotein- → CO2 + ACP + 3-Oxohexanoyl-[acp]  (cytosol)
   Genes: k141_65640_1482_253 or k141_65640_5178_4294

3. Tetradecanoyl-[acyl-carrier protein]:malonyl-CoA C-acyltransferase(decarboxylating, oxoacyl- and enoyl-reducing), EC 1.3.1.9
   H+ + NADH + (2E)-Tetradecenoyl-[acp] → NAD + Myristoyl-ACP  (cytosol)
   Genes: k141_65640_4193_3303

4. Tetradecanoyl-[acyl-carrier protein]:malonyl-[acyl-carrier-protein] C-acyltransferase (decarboxylating), EC 2.3.1.179, 2.3.1.41
   H+ + Myristoyl-ACP + Malonyl-acyl-carrierprotein- → CO2 + ACP + 3-oxohexadecanoyl-acp  (cytosol)
   Genes: k141_65640_1482_253 or k141_65640_5178_4294

5. Dodecanoyl-[acyl-carrier protein]:malonyl-CoA C-acyltransferase(decarboxylating, oxoacyl- and enoyl-reducing), EC 1.3.1.9
   H+ + NADH + (2E)-Dodecenoyl-[acp] → NAD + Dodecanoyl-ACP  (cytosol)
   Genes: k141_65640_4193_3303

6. dodecanoyl-[acyl-carrier-protein]:malonyl-[acyl-carrier-protein] C-acyltransferase (decarboxylating), EC 2.3.1.179, 2.3.1.41
   H+ + Dodecanoyl-ACP + Malonyl-acyl-carrierprotein- → CO2 + ACP + 3-oxotetradecanoyl-acp  (cytosol)
   Genes: k141_65640_1482_253 or k141_65640_5178_4294

7. Octanoyl-[acyl-carrier protein]:malonyl-CoA C-acyltransferase(decarboxylating, oxoacyl- and enoyl-reducing), EC 1.3.1.9
   H+ + NADH + (2E)-Octenoyl-[acp] → NAD + Octanoyl-ACP  (cytosol)
   Genes: k141_65640_4193_3303

8. Octanoyl-[acyl-carrier protein]:malonyl-[acyl-carrier-protein] C-acyltransferase (decarboxylating), EC 2.3.1.179, 2.3.1.41
   H+ + Octanoyl-ACP + Malonyl-acyl-carrierprotein- → CO2 + 3-oxodecanoyl-acp + ACP  (cytosol)
   Genes: k141_65640_1482_253 or k141_65640_5178_4294

9. Hexanoyl-[acyl-carrier protein]:malonyl-CoA C-acyltransferase(decarboxylating, oxoacyl- and enoyl-reducing), EC 1.3.1.9
   H+ + NADH + (2E)-Hexenoyl-[acp] → NAD + Hexanoyl-ACP  (cytosol)
   Genes: k141_65640_4193_3303

10. hexanoyl-[acyl-carrier protein]:malonyl-[acyl-carrier-protein] C-acyltransferase (decarboxylating), EC 2.3.1.179, 2.3.1.41
   H+ + Hexanoyl-ACP + Malonyl-acyl-carrierprotein- → CO2 + ACP + 3-oxooctanoyl-acp  (cytosol)
   Genes: k141_65640_1482_253 or k141_65640_5178_4294

11. Decanoyl-[acyl-carrier protein]:malonyl-CoA C-acyltransferase(decarboxylating, oxoacyl- and enoyl-reducing), EC 1.3.1.9
   H+ + NADH + (2E)-Decenoyl-[acp] → NAD + Decanoyl-ACP  (cytosol)
   Genes: k141_65640_4193_3303

12. Decanoyl-[acyl-carrier protein]:malonyl-[acyl-carrier-protein] C-acyltransferase (decarboxylating), EC 2.3.1.179, 2.3.1.41
   H+ + Decanoyl-ACP + Malonyl-acyl-carrierprotein- → CO2 + ACP + 3-oxododecanoyl-acp  (cytosol)
   Genes: k141_65640_1482_253 or k141_65640_5178_4294

13. Hexadecanoyl-[acyl-carrier protein]:malonyl-CoA C-acyltransferase(decarboxylating, oxoacyl- and enoyl-reducing), EC 1.3.1.9
   H+ + NADH + (2E)-Hexadecenoyl-[acp] → NAD + hexadecanoyl-acp  (cytosol)
   Genes: k141_65640_4193_3303

14. acyl-[acyl-carrier-protein]:NAD+ oxidoreductase, EC 1.3.1.9
   H+ + NADH + trans-2,3-Dehydroacyl-[acyl-carrier protein] → NAD + Acyl-[acyl-carrier protein]  (cytosol)
   Genes: k141_65640_4193_3303

15. rxn07579, EC 1.3.1.9
   H+ + NADH + (2E)-Octadecenoyl-[acp] → NAD + Stearoyl-[acyl-carrier protein]  (cytosol)
   Genes: k141_65640_4193_3303

16. 3-oxoacyl-[acyl-carrier-protein] synthase (n-C12:1), EC 2.3.1.179, 2.3.1.41
   H+ + Malonyl-acyl-carrierprotein- + cis-dec-3-enoyl-[acyl-carrier protein] → CO2 + ACP + 3-oxo-cis-dodec-5-enoyl-[acyl-carrier protein]  (cytosol)
   Genes: k141_65640_1482_253

17. enoyl-[acyl-carrier-protein] reductase (NADH) (n-C12:1), EC 1.3.1.9
   H+ + NADH + trans-3-cis-5-dodecenoyl-[acyl-carrier protein] ⇌ NAD + cis-dodec-5-enoyl-[acyl-carrier protein]  (cytosol)
   Genes: k141_65640_4193_3303

18. 3-oxoacyl-[acyl-carrier-protein] synthase (n-C14:1), EC 2.3.1.179, 2.3.1.41
   H+ + Malonyl-acyl-carrierprotein- + cis-dodec-5-enoyl-[acyl-carrier protein] → CO2 + ACP + 3-oxo-cis-myristol-7-eoyl-[acyl-carrier protein]  (cytosol)
   Genes: k141_65640_1482_253

19. enoyl-[acyl-carrier-protein] reductase (NADH) (n-C14:1), EC 1.3.1.9
   H+ + NADH + trans-3-cis-7-myristoleoyl-[acyl-carrier protein] ⇌ NAD + Tetradecenoyl-ACP  (cytosol)
   Genes: k141_65640_4193_3303

20. 3-oxoacyl-[acyl-carrier-protein] synthase (n-C16:1), EC 2.3.1.179, 2.3.1.41
   H+ + Malonyl-acyl-carrierprotein- + Tetradecenoyl-ACP → CO2 + ACP + 3-oxo-cis-palm-9-eoyl-[acyl-carrier protein]  (cytosol)
   Genes: k141_65640_1482_253

21. trans hexadecenoyl-[acp] reductase, EC 1.3.1.9
   H+ + NADH + (2E)-Hexadecenoyl-[acp] → NAD + Palmitoyl-ACP  (cytosol)
   Genes: k141_65640_4193_3303

22. 3-oxoacyl-[acyl-carrier-protein] synthase (n-C18:0), EC 2.3.1.179, 2.3.1.41
   H+ + Malonyl-acyl-carrierprotein- + Palmitoyl-ACP → CO2 + ACP + 3-Oxooctadecanoyl-[acyl-carrier protein]  (cytosol)
   Genes: k141_65640_1482_253

23. enoyl-[acyl-carrier-protein] reductase (NADH) (n-C16:1), EC 1.3.1.9
   H+ + NADH + trans-3-cis-9-palmitoleoyl-[acyl-carrier protein] ⇌ NAD + Hexadecenoyl-ACP  (cytosol)
   Genes: k141_65640_4193_3303

24. 3-oxoacyl-[acyl-carrier-protein] synthase (n-C18:1), EC 2.3.1.179, 2.3.1.41
   H+ + Malonyl-acyl-carrierprotein- + Hexadecenoyl-ACP → CO2 + ACP + 3-oxo-cis-vacc-11-enoyl-[acyl-carrier protein]  (cytosol)
   Genes: k141_65640_1482_253

25. enoyl-[acyl-carrier-protein] reductase (NADH) (n-C18:1), EC 1.3.1.9
   H+ + NADH + trans-3-cis-11-vacceoyl-[acyl-carrier protein] ⇌ NAD + Octadecenoyl-ACP  (cytosol)
   Genes: k141_65640_4193_3303

26. b-ketoacyl synthetase (Iso-C14:0), EC 2.3.1.179, 2.3.1.41
   12 H+ + 8 NADPH + 4 Malonyl-acyl-carrierprotein- + Iso-C6:0 ACP → 4 H2O + 4 CO2 + 8 NADP + 4 ACP + Iso-C14:0 ACP  (cytosol)
   Genes: k141_65640_1482_253

27. b-ketoacyl synthetase (Iso-C15:0), EC 2.3.1.179, 2.3.1.41
   12 H+ + 8 NADPH + 4 Malonyl-acyl-carrierprotein- + Iso-C7:0 ACP → 4 H2O + 4 CO2 + 8 NADP + 4 ACP + iso-C15:0 ACP  (cytosol)
   Genes: k141_65640_1482_253

28. b-ketoacyl synthetase (C15:0), EC 2.3.1.179, 2.3.1.41
   15 H+ + 10 NADPH + 5 Malonyl-acyl-carrierprotein- + Fatty Acid (n-C5:0 ACP) → 5 H2O + 5 CO2 + 10 NADP + 5 ACP + pentadecanoyl-ACP (n-C15:0ACP)  (cytosol)
   Genes: k141_65640_1482_253

29. b-ketoacyl synthetase (Iso-C16:0), EC 2.3.1.179, 2.3.1.41
   15 H+ + 10 NADPH + 5 Malonyl-acyl-carrierprotein- + Iso-C6:0 ACP → 5 H2O + 5 CO2 + 10 NADP + 5 ACP + Iso-C16:0 ACP  (cytosol)
   Genes: k141_65640_1482_253

30. b-ketoacyl synthetase (C17:0), EC 2.3.1.179, 2.3.1.41
   18 H+ + 12 NADPH + 6 Malonyl-acyl-carrierprotein- + Fatty Acid (n-C5:0 ACP) → 6 H2O + 6 CO2 + 12 NADP + 6 ACP + heptadecanoyl-ACP (n-C17:0ACP)  (cytosol)
   Genes: k141_65640_1482_253

31. MALONYL-ACPDECARBOX-RXN, EC 2.3.1.179, 2.3.1.41
   H+ + Malonyl-acyl-carrierprotein- → CO2 + Acetyl-ACP  (cytosol)
   Genes: k141_65640_1482_253

32. Acyl-[acyl-carrier-protein]:malonyl-[acyl-carrier-protein] C-acyltransferase (decarboxylating), EC 2.3.1.179, 2.3.1.41
   H+ + Malonyl-acyl-carrierprotein- + Acetyl-ACP → CO2 + ACP + Acetoacetyl-ACP  (cytosol)
   Genes: k141_65640_1482_253 or k141_65640_5178_4294

Genes: k141_65640_4193_3303, k141_65640_1482_253, k141_65640_5178_4294